Reactions with no subsystem in Komagataella phaffii GS115 (part 80 of 129)
Subsystem of modelPP_PHO (edkerk/pcSecYeastSpecies), a genome-scale metabolic model of Komagataella phaffii GS115. It holds 18092 reactions and 849 genes.

14100. PAS_chr3_1099_ERNG_FLIII_NG_Rot2p_complex ER Glycan trimming III (PAS_chr3_1099_ERNG_FLIII_NG_sec_Rot2p_complex)
   H2O + PAS_chr3_1099_G1M9 => D-Glucose + PAS_chr3_1099_M9  (endoplasmic reticulum)

14101. PAS_chr3_1099_ERNG_FLIV_NG_Mns1p_complex ER demanosylation I (PAS_chr3_1099_ERNG_FLIV_NG_sec_Mns1p_complex)
   H2O + PAS_chr3_1099_M9 => D-Mannose + PAS_chr3_1099_M8  (endoplasmic reticulum)

14102. PAS_chr3_1099_M8_COPII_TransM_ERGL1B_sec_Sec12p_Sar1p_Sec23p_Sec24p_Bet1p_Bos1p_complex Pre budding complex forming for soluble proteins (PAS_chr3_1099_COPII_TransM_ERGL1B_sec_Sec12p_Sar1p_Sec23p_Sec24p_Bet1p_Bos1p_complex)
   H2O + GTP + PAS_chr3_1099_M8 => Phosphate + H+ + GDP + PAS_chr3_1099_M8_COP_coated  (endoplasmic reticulum)

14103. PAS_chr3_1099_M8_COPII_TransM_ERGL1B_sec_Sec12p_Sar1p_Shl23p_Lst1p_Bet1p_Bos1p_complex Pre budding complex forming for soluble proteins (PAS_chr3_1099_COPII_TransM_ERGL1B_sec_Sec12p_Sar1p_Shl23p_Lst1p_Bet1p_Bos1p_complex)
   H2O + GTP + PAS_chr3_1099_M8 => Phosphate + H+ + GDP + PAS_chr3_1099_M8_COP_coated  (endoplasmic reticulum)

14104. PAS chr3 1099 M9 ERAD misfold sec Kar2p complex (PAS_chr3_1099_misfold_ERAD_sec_Kar2p_complex)
   14 ATP + 14 H2O + PAS_chr3_1099_M9 => 14 ADP + 14 Phosphate + 14 H+ + PAS_chr3_1099_M9_misf  (endoplasmic reticulum)

14105. PAS chr3 1099 M9 ERAD2B (PAS_chr3_1099_ERAD2B)
   PAS_chr3_1099_M9_misf => PAS_chr3_1099_M9_misf_G1  (endoplasmic reticulum)

14106. PAS_chr3_1099_M9_ER demanosylation_s_ERAD3A_sec_Mns1p_complex (PAS_chr3_1099_ERAD3A_sec_Mns1p_complex)
   H2O + PAS_chr3_1099_M9_misf_G1 => D-Mannose + PAS_chr3_1099_M9_misf_G2  (endoplasmic reticulum)

14107. PAS_chr3_1099_M9_ERNG_FL_NG_Htm1p_Pdi1P complex ER demanosylation (PAS_chr3_1099_ERAD4A_sec_Mnl1p_Pdi1p_complex)
   H2O + PAS_chr3_1099_M9_misf_G2 => D-Mannose + PAS_chr3_1099_M9_misf_G3  (endoplasmic reticulum)

14108. PAS chr3 1099 M9 GPImisfoldII (PAS_chr3_1099_ERAD5B)
   PAS_chr3_1099_M9_misf_G3 => PAS_chr3_1099_M9_misf_G4  (endoplasmic reticulum)

14109. PAS_chr3_1099_M9_Survaliancecplx formation of misfoled protein_Yos9p_Hrd3p_Hrd1p_Usa1p_Der1p (PAS_chr3_1099_ERADL_sec_Ubc6p_Ubc7p_Yos9p_Hrd1p_Hrd3p_Der1p_Usa1p_complex)
   PAS_chr3_1099_M9_misf_G4 => PAS_chr3_1099_M9_misf_G5  (endoplasmic reticulum)

14110. PAS chr3 1099 M9 cycle accumulation (PAS_chr3_1099_cycle_accumulation)
   PAS_chr3_1099_M9_misf => PAS_chr3_1099_M9_misf2  (endoplasmic reticulum)

14111. PAS chr3 1099 M9 cycle accumulation sec acc kar2p complex (PAS_chr3_1099_cycle_accumulation_sec_acc_Kar2p_complex)
   140 ATP + 140 H2O + PAS_chr3_1099_M9_misf2 => 140 ADP + 140 Phosphate + 140 H+ + PAS_chr3_1099_M9_misfolding_acc  (endoplasmic reticulum)

14112. PAS_chr3_1115 folding into c (PAS_chr3_1115_folding_c)
   PAS_chr3_1115_peptide => PAS_chr3_1115_folding  (cytoplasm)

14113. PAS_chr3_1115 Misfolding (PAS_chr3_1115_misfold_c)
   PAS_chr3_1115_folding => PAS_chr3_1115_misfolding  (cytoplasm)

14114. PAS_chr3_1115 Misfolding (PAS_chr3_1115_degradation_misfolding_c)
   PAS_chr3_1115_misfolding => PAS_chr3_1115_subunit  (cytoplasm)

14115. r_PAS_chr3_1115_subunit_degradation
   564 H2O + 564 ATP + PAS_chr3_1115_subunit => 564 H+ + 564 Phosphate + 23 L-Glutamine + 36 L-Glutamate + 564 ADP + 15 L-Methionine + 27 L-Serine + 18 L-Alanine + 27 L-Aspartate + 25 Glycine + 19 L-Asparagine + 17 L-Arginine + 2 L-Tryptophan + 26 L-Phenylalanine + 32 L-Lysine + 13 L-Tyrosine + 15 L-Threonine + 8 L-Cysteine + 40 L-Leucine + 13 L-Histidine + 30 L-Valine + 22 L-Proline + 27 L-Isoleucine  (cytoplasm)

14116. PAS_chr3_1126 folding into c (PAS_chr3_1126_folding_c)
   PAS_chr3_1126_peptide => PAS_chr3_1126_folding  (cytoplasm)

14117. PAS_chr3_1126 Misfolding (PAS_chr3_1126_misfold_c)
   PAS_chr3_1126_folding => PAS_chr3_1126_misfolding  (cytoplasm)

14118. PAS_chr3_1126 Misfolding (PAS_chr3_1126_degradation_misfolding_c)
   PAS_chr3_1126_misfolding => PAS_chr3_1126_subunit  (cytoplasm)

14119. r_PAS_chr3_1126_subunit_degradation
   323 H2O + 323 ATP + PAS_chr3_1126_subunit => 323 H+ + 323 Phosphate + 5 L-Glutamine + 17 L-Glutamate + 323 ADP + 5 L-Methionine + 24 L-Serine + 13 L-Alanine + 14 L-Aspartate + 11 Glycine + 15 L-Asparagine + 12 L-Arginine + 3 L-Tryptophan + 10 L-Phenylalanine + 18 L-Lysine + 7 L-Tyrosine + 10 L-Threonine + 3 L-Cysteine + 26 L-Leucine + 8 L-Histidine + 21 L-Valine + 12 L-Proline + 16 L-Isoleucine  (cytoplasm)

14120. PAS_chr3_1127_Post_translation_PSTA_sec_RAC_complex
   PAS_chr3_1127_peptide => PAS_chr3_1127_translocate_1  (cytoplasm)

14121. PAS_chr3_1127_Post_translation_PSTA_sec_Ssa1_Ydj1_Snl1_complex
   H2O + ATP + PAS_chr3_1127_translocate_1 => H+ + Phosphate + ADP + PAS_chr3_1127_translocate_2  (cytoplasm)

14122. PAS_chr3_1127_Post_translation_PSTA_sec_SEC61SEC63C_complex
   PAS_chr3_1127_translocate_2 => PAS_chr3_1127_translocate_3  (cytoplasm)

14123. PAS_chr3_1127_ERNG_NG_OSTC_complex ER N-glycosylation (PAS_chr3_1127_ERNG_NG_sec_OSTC_complex)
   (Glc)3(GlcNAc)2(Man)9(PP-Dol)1 + PAS_chr3_1127 => Dolichyl phosphate + PAS_chr3_1127_G3M9  (endoplasmic reticulum)

14124. PAS_chr3_1127_ERNG_FLI_NG_Cwh41p_complex ER Glycan trimming I (PAS_chr3_1127_ERNG_FLI_NG_sec_Cwh41p_complex)
   H2O + PAS_chr3_1127_G3M9 => D-Glucose + PAS_chr3_1127_G2M9  (endoplasmic reticulum)

14125. PAS_chr3_1127_ERNG_FLII_NG_Rot2p_complex ER Glycan trimming II (PAS_chr3_1127_ERNG_FLII_NG_sec_Rot2p_complex)
   H2O + PAS_chr3_1127_G2M9 => D-Glucose + PAS_chr3_1127_G1M9  (endoplasmic reticulum)

14126. PAS_chr3_1127_ERNG_FLIII_NG_Rot2p_complex ER Glycan trimming III (PAS_chr3_1127_ERNG_FLIII_NG_sec_Rot2p_complex)
   H2O + PAS_chr3_1127_G1M9 => D-Glucose + PAS_chr3_1127_M9  (endoplasmic reticulum)

14127. PAS_chr3_1127_ERNG_FLIV_NG_Mns1p_complex ER demanosylation I (PAS_chr3_1127_ERNG_FLIV_NG_sec_Mns1p_complex)
   H2O + PAS_chr3_1127_M9 => D-Mannose + PAS_chr3_1127_M8  (endoplasmic reticulum)

14128. PAS_chr3_1127_M8_s_COPII_normal_ERGL1A_sec_Sec12p_Sar1p_Sec23p_Sec24p_Erv29p_Bet1p_Bos1p_complex Pre budding complex forming for soluble proteins (PAS_chr3_1127_COPII_normal_ERGL1A_sec_Sec12p_Sar1p_Sec23p_Sec24p_Erv29p_Bet1p_Bos1p_complex)
   H2O + GTP + PAS_chr3_1127_M8 => Phosphate + H+ + GDP + PAS_chr3_1127_M8_COP_coated  (endoplasmic reticulum)

14129. PAS_chr3_1127_M8_s_COPII_normal_ERGL1A_sec_Sec12p_Sar1p_Shl23p_Lst1p_Erv29p_Bet1p_Bos1p_complex Pre budding complex forming for soluble proteins (PAS_chr3_1127_COPII_normal_ERGL1A_sec_Sec12p_Sar1p_Shl23p_Lst1p_Erv29p_Bet1p_Bos1p_complex)
   H2O + GTP + PAS_chr3_1127_M8 => Phosphate + H+ + GDP + PAS_chr3_1127_M8_COP_coated  (endoplasmic reticulum)

14130. PAS chr3 1127 M9 ERAD misfold sec Kar2p complex (PAS_chr3_1127_misfold_ERAD_sec_Kar2p_complex)
   25 ATP + 25 H2O + PAS_chr3_1127_M9 => 25 ADP + 25 Phosphate + 25 H+ + PAS_chr3_1127_M9_misf  (endoplasmic reticulum)

14131. PAS chr3 1127 M9 ERAD2B (PAS_chr3_1127_ERAD2B)
   PAS_chr3_1127_M9_misf => PAS_chr3_1127_M9_misf_G1  (endoplasmic reticulum)

14132. PAS_chr3_1127_M9_ER demanosylation_s_ERAD3A_sec_Mns1p_complex (PAS_chr3_1127_ERAD3A_sec_Mns1p_complex)
   H2O + PAS_chr3_1127_M9_misf_G1 => D-Mannose + PAS_chr3_1127_M9_misf_G2  (endoplasmic reticulum)

14133. PAS_chr3_1127_M9_ERNG_FL_NG_Htm1p_Pdi1P complex ER demanosylation (PAS_chr3_1127_ERAD4A_sec_Mnl1p_Pdi1p_complex)
   H2O + PAS_chr3_1127_M9_misf_G2 => D-Mannose + PAS_chr3_1127_M9_misf_G3  (endoplasmic reticulum)

14134. PAS chr3 1127 M9 GPImisfoldII (PAS_chr3_1127_ERAD5B)
   PAS_chr3_1127_M9_misf_G3 => PAS_chr3_1127_M9_misf_G4  (endoplasmic reticulum)

14135. PAS_chr3_1127_M9_Survaliancecplx formation of misfoled protein_Yos9p_Hrd3p_Hrd1p_Usa1p_Der1p (PAS_chr3_1127_ERADL_sec_Ubc6p_Ubc7p_Yos9p_Hrd1p_Hrd3p_Der1p_Usa1p_complex)
   PAS_chr3_1127_M9_misf_G4 => PAS_chr3_1127_M9_misf_G5  (endoplasmic reticulum)

14136. PAS chr3 1127 M9 cycle accumulation (PAS_chr3_1127_cycle_accumulation)
   PAS_chr3_1127_M9_misf => PAS_chr3_1127_M9_misf2  (endoplasmic reticulum)

14137. PAS chr3 1127 M9 cycle accumulation sec acc kar2p complex (PAS_chr3_1127_cycle_accumulation_sec_acc_Kar2p_complex)
   250 ATP + 250 H2O + PAS_chr3_1127_M9_misf2 => 250 ADP + 250 Phosphate + 250 H+ + PAS_chr3_1127_M9_misfolding_acc  (endoplasmic reticulum)

14138. PAS_chr3_1138 folding into c (PAS_chr3_1138_folding_c)
   PAS_chr3_1138_peptide => PAS_chr3_1138_folding  (cytoplasm)

14139. PAS_chr3_1138 Misfolding (PAS_chr3_1138_misfold_c)
   PAS_chr3_1138_folding => PAS_chr3_1138_misfolding  (cytoplasm)

14140. PAS_chr3_1138 Misfolding (PAS_chr3_1138_degradation_misfolding_c)
   PAS_chr3_1138_misfolding => PAS_chr3_1138_subunit  (cytoplasm)

14141. r_PAS_chr3_1138_subunit_degradation
   237 H2O + 237 ATP + PAS_chr3_1138_subunit => 237 H+ + 237 Phosphate + 7 L-Glutamine + 13 L-Glutamate + 237 ADP + 5 L-Methionine + 11 L-Serine + 17 L-Alanine + 8 L-Aspartate + 17 Glycine + 3 L-Asparagine + 4 L-Arginine + 16 L-Phenylalanine + 13 L-Lysine + 3 L-Tyrosine + 9 L-Threonine + L-Cysteine + 19 L-Leucine + 2 L-Histidine + 13 L-Valine + 10 L-Proline + 13 L-Isoleucine  (cytoplasm)

14142. PAS_chr3_1142 signal peptide recognition (PAS_chr3_1142_co_translation_TC_sec_SRPC_complex)
   PAS_chr3_1142_peptide => PAS_chr3_1142_translocate_1  (cytoplasm)

14143. PAS_chr3_1142 signal peptide recognition (PAS_chr3_1142_co_translation_TC_sec_SRC_complex)
   PAS_chr3_1142_translocate_1 => PAS_chr3_1142_translocate_2  (cytoplasm)

14144. Biding of PAS_chr3_1142-SRPC-SRC to the translocator SEC61C SRCPC and SRC dissociation (PAS_chr3_1142_co_translation_TC_sec_SEC61C_complex)
   2 H2O + 2 GTP + PAS_chr3_1142_translocate_2 => H+ + 2 Phosphate + 2 GDP + PAS_chr3_1142_translocate_3  (cytoplasm)

14145. Biding of PAS_chr3_1142-SRPC-SRC to the translocator SEC61C alternative SRCPC and SRC dissociation (PAS_chr3_1142_co_translation_TC_sec_SSH1C_complex)
   2 H2O + 2 GTP + PAS_chr3_1142_translocate_2 => H+ + 2 Phosphate + 2 GDP + PAS_chr3_1142_translocate_3  (cytoplasm)

14146. PAS_chr3_1162_Post_translation_PSTA_sec_RAC_complex
   PAS_chr3_1162_peptide => PAS_chr3_1162_translocate_1  (cytoplasm)

14147. PAS_chr3_1162_Post_translation_PSTA_sec_Ssa1_Ydj1_Snl1_complex
   H2O + ATP + PAS_chr3_1162_translocate_1 => H+ + Phosphate + ADP + PAS_chr3_1162_translocate_2  (cytoplasm)

14148. PAS_chr3_1162_Post_translation_PSTA_sec_SEC61SEC63C_complex
   PAS_chr3_1162_translocate_2 => PAS_chr3_1162_translocate_3  (cytoplasm)

14149. PAS_chr3_1192 folding into c (PAS_chr3_1192_folding_c)
   PAS_chr3_1192_peptide => PAS_chr3_1192_folding  (cytoplasm)

14150. PAS_chr3_1192 Misfolding (PAS_chr3_1192_misfold_c)
   PAS_chr3_1192_folding => PAS_chr3_1192_misfolding  (cytoplasm)

14151. PAS_chr3_1192 Misfolding (PAS_chr3_1192_degradation_misfolding_c)
   PAS_chr3_1192_misfolding => PAS_chr3_1192_subunit  (cytoplasm)

14152. r_PAS_chr3_1192_subunit_degradation
   634 H2O + 634 ATP + PAS_chr3_1192_subunit => 634 H+ + 634 Phosphate + 17 L-Glutamine + 33 L-Glutamate + 634 ADP + 10 L-Methionine + 34 L-Serine + 32 L-Alanine + 32 L-Aspartate + 36 Glycine + 16 L-Asparagine + 25 L-Arginine + 5 L-Tryptophan + 21 L-Phenylalanine + 25 L-Lysine + 17 L-Tyrosine + 31 L-Threonine + 7 L-Cysteine + 44 L-Leucine + 9 L-Histidine + 33 L-Valine + 28 L-Proline + 34 L-Isoleucine  (cytoplasm)

14153. PAS_chr3_1194 folding into c (PAS_chr3_1194_folding_c)
   PAS_chr3_1194_peptide => PAS_chr3_1194_folding  (cytoplasm)

14154. PAS_chr3_1194 Misfolding (PAS_chr3_1194_misfold_c)
   PAS_chr3_1194_folding => PAS_chr3_1194_misfolding  (cytoplasm)

14155. PAS_chr3_1194 Misfolding (PAS_chr3_1194_degradation_misfolding_c)
   PAS_chr3_1194_misfolding => PAS_chr3_1194_subunit  (cytoplasm)

14156. r_PAS_chr3_1194_subunit_degradation
   596 H2O + 596 ATP + PAS_chr3_1194_subunit => 596 H+ + 596 Phosphate + 12 L-Glutamine + 31 L-Glutamate + 596 ADP + 13 L-Methionine + 36 L-Serine + 30 L-Alanine + 26 L-Aspartate + 27 Glycine + 15 L-Asparagine + 16 L-Arginine + 9 L-Tryptophan + 24 L-Phenylalanine + 34 L-Lysine + 14 L-Tyrosine + 19 L-Threonine + 6 L-Cysteine + 45 L-Leucine + 14 L-Histidine + 30 L-Valine + 26 L-Proline + 33 L-Isoleucine  (cytoplasm)

14157. PAS_chr3_1197 folding into c (PAS_chr3_1197_folding_c)
   PAS_chr3_1197_peptide => PAS_chr3_1197_folding  (cytoplasm)

14158. PAS_chr3_1197 Misfolding (PAS_chr3_1197_misfold_c)
   PAS_chr3_1197_folding => PAS_chr3_1197_misfolding  (cytoplasm)

14159. PAS_chr3_1197 Misfolding (PAS_chr3_1197_degradation_misfolding_c)
   PAS_chr3_1197_misfolding => PAS_chr3_1197_subunit  (cytoplasm)

14160. r_PAS_chr3_1197_subunit_degradation
   287 H2O + 287 ATP + PAS_chr3_1197_subunit => 287 H+ + 287 Phosphate + 8 L-Glutamine + 15 L-Glutamate + 287 ADP + 6 L-Methionine + 14 L-Serine + 22 L-Alanine + 10 L-Aspartate + 21 Glycine + 9 L-Asparagine + 8 L-Arginine + 10 L-Phenylalanine + 17 L-Lysine + 10 L-Tyrosine + 14 L-Threonine + L-Cysteine + 19 L-Leucine + 3 L-Histidine + 14 L-Valine + 6 L-Proline + 15 L-Isoleucine  (cytoplasm)

14161. PAS_chr3_1201_Post_translation_PSTA_sec_RAC_complex
   PAS_chr3_1201_peptide => PAS_chr3_1201_translocate_1  (cytoplasm)

14162. PAS_chr3_1201_Post_translation_PSTA_sec_Ssa1_Ydj1_Snl1_complex
   H2O + ATP + PAS_chr3_1201_translocate_1 => H+ + Phosphate + ADP + PAS_chr3_1201_translocate_2  (cytoplasm)

14163. PAS_chr3_1201_Post_translation_PSTA_sec_SEC61SEC63C_complex
   PAS_chr3_1201_translocate_2 => PAS_chr3_1201_translocate_3  (cytoplasm)

14164. PAS_chr3_1236_Post_translation_PSTA_sec_RAC_complex
   PAS_chr3_1236_peptide => PAS_chr3_1236_translocate_1  (cytoplasm)

14165. PAS_chr3_1236_Post_translation_PSTA_sec_Ssa1_Ydj1_Snl1_complex
   H2O + ATP + PAS_chr3_1236_translocate_1 => H+ + Phosphate + ADP + PAS_chr3_1236_translocate_2  (cytoplasm)

14166. PAS_chr3_1236_Post_translation_PSTA_sec_SEC61SEC63C_complex
   PAS_chr3_1236_translocate_2 => PAS_chr3_1236_translocate_3  (cytoplasm)

14167. PAS_chr3_1250_Post_translation_PSTA_sec_RAC_complex
   PAS_chr3_1250_peptide => PAS_chr3_1250_translocate_1  (cytoplasm)

14168. PAS_chr3_1250_Post_translation_PSTA_sec_Ssa1_Ydj1_Snl1_complex
   H2O + ATP + PAS_chr3_1250_translocate_1 => H+ + Phosphate + ADP + PAS_chr3_1250_translocate_2  (cytoplasm)

14169. PAS_chr3_1250_Post_translation_PSTA_sec_SEC61SEC63C_complex
   PAS_chr3_1250_translocate_2 => PAS_chr3_1250_translocate_3  (cytoplasm)

14170. PAS_chr3_1255 folding into c (PAS_chr3_1255_folding_c)
   PAS_chr3_1255_peptide => PAS_chr3_1255_folding  (cytoplasm)

14171. PAS_chr3_1255 Misfolding (PAS_chr3_1255_misfold_c)
   PAS_chr3_1255_folding => PAS_chr3_1255_misfolding  (cytoplasm)

14172. PAS_chr3_1255 Misfolding (PAS_chr3_1255_degradation_misfolding_c)
   PAS_chr3_1255_misfolding => PAS_chr3_1255_subunit  (cytoplasm)

14173. r_PAS_chr3_1255_subunit_degradation
   287 H2O + 287 ATP + PAS_chr3_1255_subunit => 287 H+ + 287 Phosphate + 6 L-Glutamine + 13 L-Glutamate + 287 ADP + 5 L-Methionine + 11 L-Serine + 11 L-Alanine + 9 L-Aspartate + 21 Glycine + 14 L-Asparagine + 4 L-Arginine + 2 L-Tryptophan + 16 L-Phenylalanine + 18 L-Lysine + 6 L-Tyrosine + 16 L-Threonine + 7 L-Cysteine + 20 L-Leucine + 4 L-Histidine + 13 L-Valine + 10 L-Proline + 16 L-Isoleucine  (cytoplasm)

14174. PAS_chr4_0005_Post_translation_PSTA_sec_RAC_complex
   PAS_chr4_0005_peptide => PAS_chr4_0005_translocate_1  (cytoplasm)

14175. PAS_chr4_0005_Post_translation_PSTA_sec_Ssa1_Ydj1_Snl1_complex
   H2O + ATP + PAS_chr4_0005_translocate_1 => H+ + Phosphate + ADP + PAS_chr4_0005_translocate_2  (cytoplasm)

14176. PAS_chr4_0005_Post_translation_PSTA_sec_SEC61SEC63C_complex
   PAS_chr4_0005_translocate_2 => PAS_chr4_0005_translocate_3  (cytoplasm)

14177. PAS_chr4_0005_ERNG_NG_OSTC_complex ER N-glycosylation (PAS_chr4_0005_ERNG_NG_sec_OSTC_complex)
   2 (Glc)3(GlcNAc)2(Man)9(PP-Dol)1 + PAS_chr4_0005 => 2 Dolichyl phosphate + PAS_chr4_0005_G3M9  (endoplasmic reticulum)

14178. PAS_chr4_0005_ERNG_FLI_NG_Cwh41p_complex ER Glycan trimming I (PAS_chr4_0005_ERNG_FLI_NG_sec_Cwh41p_complex)
   2 H2O + PAS_chr4_0005_G3M9 => 2 D-Glucose + PAS_chr4_0005_G2M9  (endoplasmic reticulum)

14179. PAS_chr4_0005_ERNG_FLII_NG_Rot2p_complex ER Glycan trimming II (PAS_chr4_0005_ERNG_FLII_NG_sec_Rot2p_complex)
   2 H2O + PAS_chr4_0005_G2M9 => 2 D-Glucose + PAS_chr4_0005_G1M9  (endoplasmic reticulum)

14180. PAS_chr4_0005_ERNG_FLIII_NG_Rot2p_complex ER Glycan trimming III (PAS_chr4_0005_ERNG_FLIII_NG_sec_Rot2p_complex)
   2 H2O + PAS_chr4_0005_G1M9 => 2 D-Glucose + PAS_chr4_0005_M9  (endoplasmic reticulum)

14181. PAS_chr4_0005_ERNG_FLIV_NG_Mns1p_complex ER demanosylation I (PAS_chr4_0005_ERNG_FLIV_NG_sec_Mns1p_complex)
   2 H2O + PAS_chr4_0005_M9 => 2 D-Mannose + PAS_chr4_0005_M8  (endoplasmic reticulum)

14182. PAS_chr4_0005_M8_COPII_TransM_ERGL1B_sec_Sec12p_Sar1p_Sec23p_Sec24p_Bet1p_Bos1p_complex Pre budding complex forming for soluble proteins (PAS_chr4_0005_COPII_TransM_ERGL1B_sec_Sec12p_Sar1p_Sec23p_Sec24p_Bet1p_Bos1p_complex)
   H2O + GTP + PAS_chr4_0005_M8 => Phosphate + H+ + GDP + PAS_chr4_0005_M8_COP_coated  (endoplasmic reticulum)

14183. PAS_chr4_0005_M8_COPII_TransM_ERGL1B_sec_Sec12p_Sar1p_Shl23p_Lst1p_Bet1p_Bos1p_complex Pre budding complex forming for soluble proteins (PAS_chr4_0005_COPII_TransM_ERGL1B_sec_Sec12p_Sar1p_Shl23p_Lst1p_Bet1p_Bos1p_complex)
   H2O + GTP + PAS_chr4_0005_M8 => Phosphate + H+ + GDP + PAS_chr4_0005_M8_COP_coated  (endoplasmic reticulum)

14184. PAS chr4 0005 M9 ERAD misfold sec Kar2p complex (PAS_chr4_0005_misfold_ERAD_sec_Kar2p_complex)
   20 ATP + 20 H2O + PAS_chr4_0005_M9 => 20 ADP + 20 Phosphate + 20 H+ + PAS_chr4_0005_M9_misf  (endoplasmic reticulum)

14185. PAS chr4 0005 M9 ERAD2B (PAS_chr4_0005_ERAD2B)
   PAS_chr4_0005_M9_misf => PAS_chr4_0005_M9_misf_G1  (endoplasmic reticulum)

14186. PAS_chr4_0005_M9_ER demanosylation_s_ERAD3A_sec_Mns1p_complex (PAS_chr4_0005_ERAD3A_sec_Mns1p_complex)
   2 H2O + PAS_chr4_0005_M9_misf_G1 => 2 D-Mannose + PAS_chr4_0005_M9_misf_G2  (endoplasmic reticulum)

14187. PAS_chr4_0005_M9_ERNG_FL_NG_Htm1p_Pdi1P complex ER demanosylation (PAS_chr4_0005_ERAD4A_sec_Mnl1p_Pdi1p_complex)
   2 H2O + PAS_chr4_0005_M9_misf_G2 => 2 D-Mannose + PAS_chr4_0005_M9_misf_G3  (endoplasmic reticulum)

14188. PAS chr4 0005 M9 GPImisfoldII (PAS_chr4_0005_ERAD5B)
   PAS_chr4_0005_M9_misf_G3 => PAS_chr4_0005_M9_misf_G4  (endoplasmic reticulum)

14189. PAS_chr4_0005_M9_Survaliancecplx formation of misfoled protein_Yos9p_Hrd3p_Hrd1p_Usa1p_Der1p (PAS_chr4_0005_ERADL_sec_Ubc6p_Ubc7p_Yos9p_Hrd1p_Hrd3p_Der1p_Usa1p_complex)
   PAS_chr4_0005_M9_misf_G4 => PAS_chr4_0005_M9_misf_G5  (endoplasmic reticulum)

14190. PAS chr4 0005 M9 cycle accumulation (PAS_chr4_0005_cycle_accumulation)
   PAS_chr4_0005_M9_misf => PAS_chr4_0005_M9_misf2  (endoplasmic reticulum)

14191. PAS chr4 0005 M9 cycle accumulation sec acc kar2p complex (PAS_chr4_0005_cycle_accumulation_sec_acc_Kar2p_complex)
   200 ATP + 200 H2O + PAS_chr4_0005_M9_misf2 => 200 ADP + 200 Phosphate + 200 H+ + PAS_chr4_0005_M9_misfolding_acc  (endoplasmic reticulum)

14192. PAS_chr4_0008_Post_translation_PSTA_sec_RAC_complex
   PAS_chr4_0008_peptide => PAS_chr4_0008_translocate_1  (cytoplasm)

14193. PAS_chr4_0008_Post_translation_PSTA_sec_Ssa1_Ydj1_Snl1_complex
   H2O + ATP + PAS_chr4_0008_translocate_1 => H+ + Phosphate + ADP + PAS_chr4_0008_translocate_2  (cytoplasm)

14194. PAS_chr4_0008_Post_translation_PSTA_sec_SEC61SEC63C_complex
   PAS_chr4_0008_translocate_2 => PAS_chr4_0008_translocate_3  (cytoplasm)

14195. PAS_chr4_0008_ERNG_NG_OSTC_complex ER N-glycosylation (PAS_chr4_0008_ERNG_NG_sec_OSTC_complex)
   (Glc)3(GlcNAc)2(Man)9(PP-Dol)1 + PAS_chr4_0008 => Dolichyl phosphate + PAS_chr4_0008_G3M9  (endoplasmic reticulum)

14196. PAS_chr4_0008_ERNG_FLI_NG_Cwh41p_complex ER Glycan trimming I (PAS_chr4_0008_ERNG_FLI_NG_sec_Cwh41p_complex)
   H2O + PAS_chr4_0008_G3M9 => D-Glucose + PAS_chr4_0008_G2M9  (endoplasmic reticulum)

14197. PAS_chr4_0008_ERNG_FLII_NG_Rot2p_complex ER Glycan trimming II (PAS_chr4_0008_ERNG_FLII_NG_sec_Rot2p_complex)
   H2O + PAS_chr4_0008_G2M9 => D-Glucose + PAS_chr4_0008_G1M9  (endoplasmic reticulum)

14198. PAS_chr4_0008_ERNG_FLIII_NG_Rot2p_complex ER Glycan trimming III (PAS_chr4_0008_ERNG_FLIII_NG_sec_Rot2p_complex)
   H2O + PAS_chr4_0008_G1M9 => D-Glucose + PAS_chr4_0008_M9  (endoplasmic reticulum)

14199. PAS_chr4_0008_ERNG_FLIV_NG_Mns1p_complex ER demanosylation I (PAS_chr4_0008_ERNG_FLIV_NG_sec_Mns1p_complex)
   H2O + PAS_chr4_0008_M9 => D-Mannose + PAS_chr4_0008_M8  (endoplasmic reticulum)

14200. PAS_chr4_0008_M8_COPII_TransM_ERGL1B_sec_Sec12p_Sar1p_Sec23p_Sec24p_Bet1p_Bos1p_complex Pre budding complex forming for soluble proteins (PAS_chr4_0008_COPII_TransM_ERGL1B_sec_Sec12p_Sar1p_Sec23p_Sec24p_Bet1p_Bos1p_complex)
   H2O + GTP + PAS_chr4_0008_M8 => Phosphate + H+ + GDP + PAS_chr4_0008_M8_COP_coated  (endoplasmic reticulum)

14201. PAS_chr4_0008_M8_COPII_TransM_ERGL1B_sec_Sec12p_Sar1p_Shl23p_Lst1p_Bet1p_Bos1p_complex Pre budding complex forming for soluble proteins (PAS_chr4_0008_COPII_TransM_ERGL1B_sec_Sec12p_Sar1p_Shl23p_Lst1p_Bet1p_Bos1p_complex)
   H2O + GTP + PAS_chr4_0008_M8 => Phosphate + H+ + GDP + PAS_chr4_0008_M8_COP_coated  (endoplasmic reticulum)

14202. PAS chr4 0008 M9 ERAD misfold sec Kar2p complex (PAS_chr4_0008_misfold_ERAD_sec_Kar2p_complex)
   13 ATP + 13 H2O + PAS_chr4_0008_M9 => 13 ADP + 13 Phosphate + 13 H+ + PAS_chr4_0008_M9_misf  (endoplasmic reticulum)

14203. PAS chr4 0008 M9 ERAD2B (PAS_chr4_0008_ERAD2B)
   PAS_chr4_0008_M9_misf => PAS_chr4_0008_M9_misf_G1  (endoplasmic reticulum)

14204. PAS_chr4_0008_M9_ER demanosylation_s_ERAD3A_sec_Mns1p_complex (PAS_chr4_0008_ERAD3A_sec_Mns1p_complex)
   H2O + PAS_chr4_0008_M9_misf_G1 => D-Mannose + PAS_chr4_0008_M9_misf_G2  (endoplasmic reticulum)

14205. PAS_chr4_0008_M9_ERNG_FL_NG_Htm1p_Pdi1P complex ER demanosylation (PAS_chr4_0008_ERAD4A_sec_Mnl1p_Pdi1p_complex)
   H2O + PAS_chr4_0008_M9_misf_G2 => D-Mannose + PAS_chr4_0008_M9_misf_G3  (endoplasmic reticulum)

14206. PAS chr4 0008 M9 GPImisfoldII (PAS_chr4_0008_ERAD5B)
   PAS_chr4_0008_M9_misf_G3 => PAS_chr4_0008_M9_misf_G4  (endoplasmic reticulum)

14207. PAS_chr4_0008_M9_Survaliancecplx formation of misfoled protein_Yos9p_Hrd3p_Hrd1p_Usa1p_Der1p (PAS_chr4_0008_ERADL_sec_Ubc6p_Ubc7p_Yos9p_Hrd1p_Hrd3p_Der1p_Usa1p_complex)
   PAS_chr4_0008_M9_misf_G4 => PAS_chr4_0008_M9_misf_G5  (endoplasmic reticulum)

14208. PAS chr4 0008 M9 cycle accumulation (PAS_chr4_0008_cycle_accumulation)
   PAS_chr4_0008_M9_misf => PAS_chr4_0008_M9_misf2  (endoplasmic reticulum)

14209. PAS chr4 0008 M9 cycle accumulation sec acc kar2p complex (PAS_chr4_0008_cycle_accumulation_sec_acc_Kar2p_complex)
   130 ATP + 130 H2O + PAS_chr4_0008_M9_misf2 => 130 ADP + 130 Phosphate + 130 H+ + PAS_chr4_0008_M9_misfolding_acc  (endoplasmic reticulum)

14210. PAS_chr4_0021_Post_translation_PSTA_sec_RAC_complex
   PAS_chr4_0021_peptide => PAS_chr4_0021_translocate_1  (cytoplasm)

14211. PAS_chr4_0021_Post_translation_PSTA_sec_Ssa1_Ydj1_Snl1_complex
   H2O + ATP + PAS_chr4_0021_translocate_1 => H+ + Phosphate + ADP + PAS_chr4_0021_translocate_2  (cytoplasm)

14212. PAS_chr4_0021_Post_translation_PSTA_sec_SEC61SEC63C_complex
   PAS_chr4_0021_translocate_2 => PAS_chr4_0021_translocate_3  (cytoplasm)

14213. PAS_chr4_0021_ERNG_NG_OSTC_complex ER N-glycosylation (PAS_chr4_0021_ERNG_NG_sec_OSTC_complex)
   (Glc)3(GlcNAc)2(Man)9(PP-Dol)1 + PAS_chr4_0021 => Dolichyl phosphate + PAS_chr4_0021_G3M9  (endoplasmic reticulum)

14214. PAS_chr4_0021_ERNG_FLI_NG_Cwh41p_complex ER Glycan trimming I (PAS_chr4_0021_ERNG_FLI_NG_sec_Cwh41p_complex)
   H2O + PAS_chr4_0021_G3M9 => D-Glucose + PAS_chr4_0021_G2M9  (endoplasmic reticulum)

14215. PAS_chr4_0021_ERNG_FLII_NG_Rot2p_complex ER Glycan trimming II (PAS_chr4_0021_ERNG_FLII_NG_sec_Rot2p_complex)
   H2O + PAS_chr4_0021_G2M9 => D-Glucose + PAS_chr4_0021_G1M9  (endoplasmic reticulum)

14216. PAS_chr4_0021_ERNG_FLIII_NG_Rot2p_complex ER Glycan trimming III (PAS_chr4_0021_ERNG_FLIII_NG_sec_Rot2p_complex)
   H2O + PAS_chr4_0021_G1M9 => D-Glucose + PAS_chr4_0021_M9  (endoplasmic reticulum)

14217. PAS_chr4_0021_ERNG_FLIV_NG_Mns1p_complex ER demanosylation I (PAS_chr4_0021_ERNG_FLIV_NG_sec_Mns1p_complex)
   H2O + PAS_chr4_0021_M9 => D-Mannose + PAS_chr4_0021_M8  (endoplasmic reticulum)

14218. PAS_chr4_0021_M8_COPII_TransM_ERGL1B_sec_Sec12p_Sar1p_Sec23p_Sec24p_Bet1p_Bos1p_complex Pre budding complex forming for soluble proteins (PAS_chr4_0021_COPII_TransM_ERGL1B_sec_Sec12p_Sar1p_Sec23p_Sec24p_Bet1p_Bos1p_complex)
   H2O + GTP + PAS_chr4_0021_M8 => Phosphate + H+ + GDP + PAS_chr4_0021_M8_COP_coated  (endoplasmic reticulum)

14219. PAS_chr4_0021_M8_COPII_TransM_ERGL1B_sec_Sec12p_Sar1p_Shl23p_Lst1p_Bet1p_Bos1p_complex Pre budding complex forming for soluble proteins (PAS_chr4_0021_COPII_TransM_ERGL1B_sec_Sec12p_Sar1p_Shl23p_Lst1p_Bet1p_Bos1p_complex)
   H2O + GTP + PAS_chr4_0021_M8 => Phosphate + H+ + GDP + PAS_chr4_0021_M8_COP_coated  (endoplasmic reticulum)

14220. PAS chr4 0021 M9 ERAD misfold sec Kar2p complex (PAS_chr4_0021_misfold_ERAD_sec_Kar2p_complex)
   14 ATP + 14 H2O + PAS_chr4_0021_M9 => 14 ADP + 14 Phosphate + 14 H+ + PAS_chr4_0021_M9_misf  (endoplasmic reticulum)

14221. PAS chr4 0021 M9 ERAD2B (PAS_chr4_0021_ERAD2B)
   PAS_chr4_0021_M9_misf => PAS_chr4_0021_M9_misf_G1  (endoplasmic reticulum)

14222. PAS_chr4_0021_M9_ER demanosylation_s_ERAD3A_sec_Mns1p_complex (PAS_chr4_0021_ERAD3A_sec_Mns1p_complex)
   H2O + PAS_chr4_0021_M9_misf_G1 => D-Mannose + PAS_chr4_0021_M9_misf_G2  (endoplasmic reticulum)

14223. PAS_chr4_0021_M9_ERNG_FL_NG_Htm1p_Pdi1P complex ER demanosylation (PAS_chr4_0021_ERAD4A_sec_Mnl1p_Pdi1p_complex)
   H2O + PAS_chr4_0021_M9_misf_G2 => D-Mannose + PAS_chr4_0021_M9_misf_G3  (endoplasmic reticulum)

14224. PAS chr4 0021 M9 GPImisfoldII (PAS_chr4_0021_ERAD5B)
   PAS_chr4_0021_M9_misf_G3 => PAS_chr4_0021_M9_misf_G4  (endoplasmic reticulum)

14225. PAS_chr4_0021_M9_Survaliancecplx formation of misfoled protein_Yos9p_Hrd3p_Hrd1p_Usa1p_Der1p (PAS_chr4_0021_ERADL_sec_Ubc6p_Ubc7p_Yos9p_Hrd1p_Hrd3p_Der1p_Usa1p_complex)
   PAS_chr4_0021_M9_misf_G4 => PAS_chr4_0021_M9_misf_G5  (endoplasmic reticulum)

14226. PAS chr4 0021 M9 cycle accumulation (PAS_chr4_0021_cycle_accumulation)
   PAS_chr4_0021_M9_misf => PAS_chr4_0021_M9_misf2  (endoplasmic reticulum)

14227. PAS chr4 0021 M9 cycle accumulation sec acc kar2p complex (PAS_chr4_0021_cycle_accumulation_sec_acc_Kar2p_complex)
   140 ATP + 140 H2O + PAS_chr4_0021_M9_misf2 => 140 ADP + 140 Phosphate + 140 H+ + PAS_chr4_0021_M9_misfolding_acc  (endoplasmic reticulum)

14228. PAS_chr4_0023 folding into c (PAS_chr4_0023_folding_c)
   PAS_chr4_0023_peptide => PAS_chr4_0023_folding  (cytoplasm)

14229. PAS_chr4_0023 Misfolding (PAS_chr4_0023_misfold_c)
   PAS_chr4_0023_folding => PAS_chr4_0023_misfolding  (cytoplasm)

14230. PAS_chr4_0023 Misfolding (PAS_chr4_0023_degradation_misfolding_c)
   PAS_chr4_0023_misfolding => PAS_chr4_0023_subunit  (cytoplasm)

14231. r_PAS_chr4_0023_subunit_degradation
   386 H2O + 386 ATP + PAS_chr4_0023_subunit => 386 H+ + 386 Phosphate + 11 L-Glutamine + 22 L-Glutamate + 386 ADP + 3 L-Methionine + 23 L-Serine + 16 L-Alanine + 18 L-Aspartate + 18 Glycine + 16 L-Asparagine + 12 L-Arginine + 2 L-Tryptophan + 14 L-Phenylalanine + 18 L-Lysine + 10 L-Tyrosine + 15 L-Threonine + 4 L-Cysteine + 26 L-Leucine + 10 L-Histidine + 30 L-Valine + 9 L-Proline + 21 L-Isoleucine  (cytoplasm)

14232. PAS_chr4_0043 folding into c (PAS_chr4_0043_folding_c)
   PAS_chr4_0043_peptide => PAS_chr4_0043_folding  (cytoplasm)

14233. PAS_chr4_0043 Misfolding (PAS_chr4_0043_misfold_c)
   PAS_chr4_0043_folding => PAS_chr4_0043_misfolding  (cytoplasm)

14234. PAS_chr4_0043 Misfolding (PAS_chr4_0043_degradation_misfolding_c)
   PAS_chr4_0043_misfolding => PAS_chr4_0043_subunit  (cytoplasm)

14235. r_PAS_chr4_0043_subunit_degradation
   651 H2O + 651 ATP + PAS_chr4_0043_subunit => 651 H+ + 651 Phosphate + 11 L-Glutamine + 33 L-Glutamate + 651 ADP + 7 L-Methionine + 20 L-Serine + 48 L-Alanine + 25 L-Aspartate + 48 Glycine + 33 L-Asparagine + 16 L-Arginine + 6 L-Tryptophan + 21 L-Phenylalanine + 33 L-Lysine + 16 L-Tyrosine + 31 L-Threonine + 4 L-Cysteine + 39 L-Leucine + 8 L-Histidine + 40 L-Valine + 23 L-Proline + 40 L-Isoleucine  (cytoplasm)

14236. PAS_chr4_0050 folding into c (PAS_chr4_0050_folding_c)
   PAS_chr4_0050_peptide => PAS_chr4_0050_folding  (cytoplasm)

14237. PAS_chr4_0050 Misfolding (PAS_chr4_0050_misfold_c)
   PAS_chr4_0050_folding => PAS_chr4_0050_misfolding  (cytoplasm)

14238. PAS_chr4_0050 Misfolding (PAS_chr4_0050_degradation_misfolding_c)
   PAS_chr4_0050_misfolding => PAS_chr4_0050_subunit  (cytoplasm)

14239. r_PAS_chr4_0050_subunit_degradation
   366 H2O + 366 ATP + PAS_chr4_0050_subunit => 366 H+ + 366 Phosphate + 14 L-Glutamine + 25 L-Glutamate + 366 ADP + 5 L-Methionine + 17 L-Serine + 23 L-Alanine + 18 L-Aspartate + 8 Glycine + 15 L-Asparagine + 16 L-Arginine + 2 L-Tryptophan + 12 L-Phenylalanine + 20 L-Lysine + 12 L-Tyrosine + 12 L-Threonine + 2 L-Cysteine + 26 L-Leucine + 3 L-Histidine + 19 L-Valine + 16 L-Proline + 18 L-Isoleucine  (cytoplasm)

14240. PAS_chr4_0052_Post_translation_PSTA_sec_RAC_complex
   PAS_chr4_0052_peptide => PAS_chr4_0052_translocate_1  (cytoplasm)

14241. PAS_chr4_0052_Post_translation_PSTA_sec_Ssa1_Ydj1_Snl1_complex
   H2O + ATP + PAS_chr4_0052_translocate_1 => H+ + Phosphate + ADP + PAS_chr4_0052_translocate_2  (cytoplasm)

14242. PAS_chr4_0052_Post_translation_PSTA_sec_SEC61SEC63C_complex
   PAS_chr4_0052_translocate_2 => PAS_chr4_0052_translocate_3  (cytoplasm)

14243. PAS_chr4_0052_ERNG_NG_OSTC_complex ER N-glycosylation (PAS_chr4_0052_ERNG_NG_sec_OSTC_complex)
   3 (Glc)3(GlcNAc)2(Man)9(PP-Dol)1 + PAS_chr4_0052 => 3 Dolichyl phosphate + PAS_chr4_0052_G3M9  (endoplasmic reticulum)

14244. PAS_chr4_0052_ERNG_FLI_NG_Cwh41p_complex ER Glycan trimming I (PAS_chr4_0052_ERNG_FLI_NG_sec_Cwh41p_complex)
   3 H2O + PAS_chr4_0052_G3M9 => 3 D-Glucose + PAS_chr4_0052_G2M9  (endoplasmic reticulum)

14245. PAS_chr4_0052_ERNG_FLII_NG_Rot2p_complex ER Glycan trimming II (PAS_chr4_0052_ERNG_FLII_NG_sec_Rot2p_complex)
   3 H2O + PAS_chr4_0052_G2M9 => 3 D-Glucose + PAS_chr4_0052_G1M9  (endoplasmic reticulum)

14246. PAS_chr4_0052_ERNG_FLIII_NG_Rot2p_complex ER Glycan trimming III (PAS_chr4_0052_ERNG_FLIII_NG_sec_Rot2p_complex)
   3 H2O + PAS_chr4_0052_G1M9 => 3 D-Glucose + PAS_chr4_0052_M9  (endoplasmic reticulum)

14247. PAS_chr4_0052_ERNG_FLIV_NG_Mns1p_complex ER demanosylation I (PAS_chr4_0052_ERNG_FLIV_NG_sec_Mns1p_complex)
   3 H2O + PAS_chr4_0052_M9 => 3 D-Mannose + PAS_chr4_0052_M8  (endoplasmic reticulum)

14248. PAS_chr4_0052_M8_COPII_TransM_ERGL1B_sec_Sec12p_Sar1p_Sec23p_Sec24p_Bet1p_Bos1p_complex Pre budding complex forming for soluble proteins (PAS_chr4_0052_COPII_TransM_ERGL1B_sec_Sec12p_Sar1p_Sec23p_Sec24p_Bet1p_Bos1p_complex)
   H2O + GTP + PAS_chr4_0052_M8 => Phosphate + H+ + GDP + PAS_chr4_0052_M8_COP_coated  (endoplasmic reticulum)

14249. PAS_chr4_0052_M8_COPII_TransM_ERGL1B_sec_Sec12p_Sar1p_Shl23p_Lst1p_Bet1p_Bos1p_complex Pre budding complex forming for soluble proteins (PAS_chr4_0052_COPII_TransM_ERGL1B_sec_Sec12p_Sar1p_Shl23p_Lst1p_Bet1p_Bos1p_complex)
   H2O + GTP + PAS_chr4_0052_M8 => Phosphate + H+ + GDP + PAS_chr4_0052_M8_COP_coated  (endoplasmic reticulum)

14250. PAS chr4 0052 M9 ERAD misfold sec Kar2p complex (PAS_chr4_0052_misfold_ERAD_sec_Kar2p_complex)
   11 ATP + 11 H2O + PAS_chr4_0052_M9 => 11 ADP + 11 Phosphate + 11 H+ + PAS_chr4_0052_M9_misf  (endoplasmic reticulum)

14251. PAS chr4 0052 M9 ERAD2B (PAS_chr4_0052_ERAD2B)
   PAS_chr4_0052_M9_misf => PAS_chr4_0052_M9_misf_G1  (endoplasmic reticulum)

14252. PAS_chr4_0052_M9_ER demanosylation_s_ERAD3A_sec_Mns1p_complex (PAS_chr4_0052_ERAD3A_sec_Mns1p_complex)
   3 H2O + PAS_chr4_0052_M9_misf_G1 => 3 D-Mannose + PAS_chr4_0052_M9_misf_G2  (endoplasmic reticulum)

14253. PAS_chr4_0052_M9_ERNG_FL_NG_Htm1p_Pdi1P complex ER demanosylation (PAS_chr4_0052_ERAD4A_sec_Mnl1p_Pdi1p_complex)
   3 H2O + PAS_chr4_0052_M9_misf_G2 => 3 D-Mannose + PAS_chr4_0052_M9_misf_G3  (endoplasmic reticulum)

14254. PAS chr4 0052 M9 GPImisfoldII (PAS_chr4_0052_ERAD5B)
   PAS_chr4_0052_M9_misf_G3 => PAS_chr4_0052_M9_misf_G4  (endoplasmic reticulum)

14255. PAS chr4 0052 M9 sec Ubc6p Ubc7p Hrd1p Hrd3p Der1p complex (PAS_chr4_0052_ERADM_sec_Ubc6p_Ubc7p_Hrd1p_Hrd3p_Der1p_complex)
   PAS_chr4_0052_M9_misf_G4 => PAS_chr4_0052_M9_misf_G5  (endoplasmic reticulum)

14256. PAS chr4 0052 M9 ERADM2 sec Ubc6p Ubc7p Doa10p complex (PAS_chr4_0052_ERADM2_sec_Ubc6p_Ubc7p_Doa10p_complex)
   PAS_chr4_0052_M9_misf_G4 => PAS_chr4_0052_M9_misf_G5  (endoplasmic reticulum)

14257. PAS chr4 0052 M9 cycle accumulation (PAS_chr4_0052_cycle_accumulation)
   PAS_chr4_0052_M9_misf => PAS_chr4_0052_M9_misf2  (endoplasmic reticulum)

14258. PAS chr4 0052 M9 cycle accumulation sec acc kar2p complex (PAS_chr4_0052_cycle_accumulation_sec_acc_Kar2p_complex)
   110 ATP + 110 H2O + PAS_chr4_0052_M9_misf2 => 110 ADP + 110 Phosphate + 110 H+ + PAS_chr4_0052_M9_misfolding_acc  (endoplasmic reticulum)

14259. PAS_chr4_0055_Post_translation_PSTA_sec_RAC_complex
   PAS_chr4_0055_peptide => PAS_chr4_0055_translocate_1  (cytoplasm)

14260. PAS_chr4_0055_Post_translation_PSTA_sec_Ssa1_Ydj1_Snl1_complex
   H2O + ATP + PAS_chr4_0055_translocate_1 => H+ + Phosphate + ADP + PAS_chr4_0055_translocate_2  (cytoplasm)

14261. PAS_chr4_0055_Post_translation_PSTA_sec_SEC61SEC63C_complex
   PAS_chr4_0055_translocate_2 => PAS_chr4_0055_translocate_3  (cytoplasm)

14262. PAS_chr4_0060 folding into c (PAS_chr4_0060_folding_c)
   PAS_chr4_0060_peptide => PAS_chr4_0060_folding  (cytoplasm)

14263. PAS_chr4_0060 Misfolding (PAS_chr4_0060_misfold_c)
   PAS_chr4_0060_folding => PAS_chr4_0060_misfolding  (cytoplasm)

14264. PAS_chr4_0060 Misfolding (PAS_chr4_0060_degradation_misfolding_c)
   PAS_chr4_0060_misfolding => PAS_chr4_0060_subunit  (cytoplasm)

14265. r_PAS_chr4_0060_subunit_degradation
   202 H2O + 202 ATP + PAS_chr4_0060_subunit => 202 H+ + 202 Phosphate + 6 L-Glutamine + 13 L-Glutamate + 202 ADP + 7 L-Methionine + 4 L-Serine + 5 L-Alanine + 7 L-Aspartate + 14 Glycine + 9 L-Asparagine + 6 L-Arginine + L-Tryptophan + 6 L-Phenylalanine + 13 L-Lysine + 6 L-Tyrosine + 6 L-Threonine + 3 L-Cysteine + 12 L-Leucine + 4 L-Histidine + 12 L-Valine + 7 L-Proline + 16 L-Isoleucine  (cytoplasm)

14266. PAS_chr4_0063_Post_translation_PSTA_sec_RAC_complex
   PAS_chr4_0063_peptide => PAS_chr4_0063_translocate_1  (cytoplasm)

14267. PAS_chr4_0063_Post_translation_PSTA_sec_Ssa1_Ydj1_Snl1_complex
   H2O + ATP + PAS_chr4_0063_translocate_1 => H+ + Phosphate + ADP + PAS_chr4_0063_translocate_2  (cytoplasm)

14268. PAS_chr4_0063_Post_translation_PSTA_sec_SEC61SEC63C_complex
   PAS_chr4_0063_translocate_2 => PAS_chr4_0063_translocate_3  (cytoplasm)

14269. PAS_chr4_0063_ERNG_NG_OSTC_complex ER N-glycosylation (PAS_chr4_0063_ERNG_NG_sec_OSTC_complex)
   (Glc)3(GlcNAc)2(Man)9(PP-Dol)1 + PAS_chr4_0063 => Dolichyl phosphate + PAS_chr4_0063_G3M9  (endoplasmic reticulum)

14270. PAS_chr4_0063_ERNG_FLI_NG_Cwh41p_complex ER Glycan trimming I (PAS_chr4_0063_ERNG_FLI_NG_sec_Cwh41p_complex)
   H2O + PAS_chr4_0063_G3M9 => D-Glucose + PAS_chr4_0063_G2M9  (endoplasmic reticulum)

14271. PAS_chr4_0063_ERNG_FLII_NG_Rot2p_complex ER Glycan trimming II (PAS_chr4_0063_ERNG_FLII_NG_sec_Rot2p_complex)
   H2O + PAS_chr4_0063_G2M9 => D-Glucose + PAS_chr4_0063_G1M9  (endoplasmic reticulum)

14272. PAS_chr4_0063_ERNG_FLIII_NG_Rot2p_complex ER Glycan trimming III (PAS_chr4_0063_ERNG_FLIII_NG_sec_Rot2p_complex)
   H2O + PAS_chr4_0063_G1M9 => D-Glucose + PAS_chr4_0063_M9  (endoplasmic reticulum)

14273. PAS_chr4_0063_ERNG_FLIV_NG_Mns1p_complex ER demanosylation I (PAS_chr4_0063_ERNG_FLIV_NG_sec_Mns1p_complex)
   H2O + PAS_chr4_0063_M9 => D-Mannose + PAS_chr4_0063_M8  (endoplasmic reticulum)

14274. PAS_chr4_0063_M8_COPII_TransM_ERGL1B_sec_Sec12p_Sar1p_Sec23p_Sec24p_Bet1p_Bos1p_complex Pre budding complex forming for soluble proteins (PAS_chr4_0063_COPII_TransM_ERGL1B_sec_Sec12p_Sar1p_Sec23p_Sec24p_Bet1p_Bos1p_complex)
   H2O + GTP + PAS_chr4_0063_M8 => Phosphate + H+ + GDP + PAS_chr4_0063_M8_COP_coated  (endoplasmic reticulum)

14275. PAS_chr4_0063_M8_COPII_TransM_ERGL1B_sec_Sec12p_Sar1p_Shl23p_Lst1p_Bet1p_Bos1p_complex Pre budding complex forming for soluble proteins (PAS_chr4_0063_COPII_TransM_ERGL1B_sec_Sec12p_Sar1p_Shl23p_Lst1p_Bet1p_Bos1p_complex)
   H2O + GTP + PAS_chr4_0063_M8 => Phosphate + H+ + GDP + PAS_chr4_0063_M8_COP_coated  (endoplasmic reticulum)

14276. PAS chr4 0063 M9 ERAD misfold sec Kar2p complex (PAS_chr4_0063_misfold_ERAD_sec_Kar2p_complex)
   12 ATP + 12 H2O + PAS_chr4_0063_M9 => 12 ADP + 12 Phosphate + 12 H+ + PAS_chr4_0063_M9_misf  (endoplasmic reticulum)

14277. PAS chr4 0063 M9 ERAD2B (PAS_chr4_0063_ERAD2B)
   PAS_chr4_0063_M9_misf => PAS_chr4_0063_M9_misf_G1  (endoplasmic reticulum)

14278. PAS_chr4_0063_M9_ER demanosylation_s_ERAD3A_sec_Mns1p_complex (PAS_chr4_0063_ERAD3A_sec_Mns1p_complex)
   H2O + PAS_chr4_0063_M9_misf_G1 => D-Mannose + PAS_chr4_0063_M9_misf_G2  (endoplasmic reticulum)

14279. PAS_chr4_0063_M9_ERNG_FL_NG_Htm1p_Pdi1P complex ER demanosylation (PAS_chr4_0063_ERAD4A_sec_Mnl1p_Pdi1p_complex)
   H2O + PAS_chr4_0063_M9_misf_G2 => D-Mannose + PAS_chr4_0063_M9_misf_G3  (endoplasmic reticulum)

14280. PAS chr4 0063 M9 GPImisfoldII (PAS_chr4_0063_ERAD5B)
   PAS_chr4_0063_M9_misf_G3 => PAS_chr4_0063_M9_misf_G4  (endoplasmic reticulum)

14281. PAS chr4 0063 M9 sec Ubc6p Ubc7p Hrd1p Hrd3p Der1p complex (PAS_chr4_0063_ERADM_sec_Ubc6p_Ubc7p_Hrd1p_Hrd3p_Der1p_complex)
   PAS_chr4_0063_M9_misf_G4 => PAS_chr4_0063_M9_misf_G5  (endoplasmic reticulum)

14282. PAS chr4 0063 M9 ERADM2 sec Ubc6p Ubc7p Doa10p complex (PAS_chr4_0063_ERADM2_sec_Ubc6p_Ubc7p_Doa10p_complex)
   PAS_chr4_0063_M9_misf_G4 => PAS_chr4_0063_M9_misf_G5  (endoplasmic reticulum)

14283. PAS chr4 0063 M9 cycle accumulation (PAS_chr4_0063_cycle_accumulation)
   PAS_chr4_0063_M9_misf => PAS_chr4_0063_M9_misf2  (endoplasmic reticulum)